Glycine, serine, alanine, and threonine metabolism in an organism or community that the file does not name
Subsystem of B_fragilis_HM_709 (behzadk/ParaGEM), a genome-scale metabolic model of an organism or community that the file does not name. It holds 3 reactions and 3 genes.
The model file names no subsystems; reactions are grouped by the subsystem or pathway that their identifiers have in BiGG, VMH, KEGG or MetaCyc, so a group may be only a fragment of its pathway.

reaction | equation | compartment | EC | gene rule | PMID
Glycine C acetyltransferase  irreversible | L-2-Amino-3-oxobutanoate + CoA => Acetyl-CoA + Glycine | cytosol | 2.3.1.37 | EIK36692_1 | -
L-allo-Threonine Aldolase | L-Allo-threonine => Acetaldehyde + Glycine | cytosol | 4.1.2.5 | EIK37038_1 or EIK39881_1 | -
Threonine aldolase | L-Threonine => Acetaldehyde + Glycine | cytosol | 4.1.2.5 | EIK37038_1 or EIK39881_1 | -